Lactobacillus pobuzihii E100301 (Tjmoutinho/Lactobacillus), a genome-scale metabolic model of Ligilactobacillus pobuzihii E100301 = KCTC 13174: subsystems with one or two reactions
The model file names no subsystems; reactions are grouped by the subsystem or pathway that their identifiers have in BiGG, VMH, KEGG or MetaCyc, so a group may be only a fragment of its pathway.

Benzoate degradation
1. (S)-3-Hydroxybutanoyl-CoA:NADP+ oxidoreductase (rxn01452_c), EC 1.1.1.157
   NADP + (S)-3-Hydroxybutyryl-CoA <=> NADPH + H+ + Acetoacetyl-CoA  (cytosol)
   Genes: 1242253_._3_._peg_._495 or 1242253_._3_._peg_._495
2. 4-hydroxybenzoate,NADPH:oxygen oxidoreductase (1-hydroxylating, decarboxylating) (rxn00963_c), EC 1.14.13.64
   H2O + NADP + CO2 + Quinol => NADPH + O2 + 2 H+ + 4-Hydroxybenzoate  (cytosol)

Limonene and pinene degradation
1. trans-2-Methyl-5-isopropylhexa-2,5-dienal dehydrogenase (rxn04271_c), EC 1.2.1.-
   H2O + NAD + trans-2-Methyl-5-isopropylhexa-2,5-dienal <=> NADH + 2 H+ + trans-2-Methyl-5-isopropylhexa-2,5-dienoic acid  (cytosol)
   Genes: 1242253_._3_._peg_._1382
2. cis-2-Methyl-5-isopropylhexa-2,5-dienal dehydrogenase (rxn04270_c), EC 1.2.1.-
   H2O + NAD + cis-2-Methyl-5-isopropylhexa-2,5-dienal <=> NADH + 2 H+ + cis-2-Methyl-5-isopropylhexa-2,5-dienoic acid  (cytosol)
   Genes: 1242253_._3_._peg_._1382

S-adenosyl-L-methionine cycle I
1. S-ribosylhomocysteine lyase (rxn05958_c), EC 4.4.1.21
   S-Ribosylhomocysteine => Homocysteine + 4-5-dihydroxy-2-3-pentanedione  (cytosol)
   Genes: 1242253_._3_._peg_._1762

homospermidine biosynthesis
1. Spermidine:putrescine 4-aminobutyltransferase (propane-1,3-diamine-forming) (rxn01405_c), EC 2.5.1.44, 2.5.1.45
   Putrescine + Spermidine <=> 1,3-Propanediamine + Homospermidine  (cytosol)
   Genes: 1242253_._3_._peg_._601

glycerol-3-phosphate to cytochrome bo oxidase electron transfer
1. sn-glycerol 3-phosphate:ubiquinone-8 oxidoreductase (rxn08556_c), EC 1.1.5.3, 1.1.99.5
   Glycerol-3-phosphate + Ubiquinone-8 => Glycerone-phosphate + Ubiquinol-8  (cytosol)
   Genes: 1242253_._3_._peg_._550
2. anaerobic glycerol-3-phosphate dehydrogenase (rxn08558_c), EC 1.1.5.3, 1.1.99.5
   Glycerol-3-phosphate + 2-Demethylmenaquinone 8 => Glycerone-phosphate + 2-Demethylmenaquinol 8  (cytosol)
   Genes: 1242253_._3_._peg_._550

(aminomethyl)phosphonate degradation
1. diphosphate phosphohydrolase (rxn00001_c), EC 3.6.1.1
   H2O + PPi => 2 Phosphate + H+  (cytosol)
   Genes: 1242253_._3_._peg_._1216

Tropane, piperidine and pyridine alkaloid biosynthesis
1. Putrescine:putrescine 4-aminobutyltransferase (ammonia-forming) (rxn00015_c), EC 2.5.1.44
   2 Putrescine <=> NH3 + Homospermidine  (cytosol)
   Genes: 1242253_._3_._peg_._601

beta-Alanine metabolism
1. N-Acetyl-beta-alanine amidohydrolase (rxn00658_c), EC 3.5.1.21
   H2O + N-Acetyl-beta-alanine <=> Acetate + beta-Alanine  (cytosol)
   Genes: 1242253_._3_._peg_._1809

Phosphonate and phosphinate metabolism
1. CTP:ethanolamine-phosphate cytidylyltransferase (rxn02961_c), EC 2.7.7.14
   CTP + Ciliatine <=> PPi + H+ + CMPciliatine  (cytosol)
   Genes: 1242253_._3_._peg_._1024

Ascorbate and aldarate metabolism
1. galactarate hydro-lyase (5-dehydro-4-deoxy-D-glucarate-forming) (rxn03887_c), EC 4.2.1.42
   D-Mucic acid => H2O + 5-Dehydro-4-deoxy-D-glucarate  (cytosol)
   Genes: 1242253_._3_._peg_._19
2. rxn07493 (rxn07493_c), EC 2.7.7.-, 2.7.7.69
   Phosphate + H+ + GDP-L-galactose <=> GDP + L-Galactose 1-phosphate  (cytosol)
   Genes: 1242253_._3_._peg_._1182

2-deoxy-D-glucose 6-phosphate degradation
1. 2-deoxy-D-gluconate 3-dehydrogenase (rxn02842_c), EC 1.1.1.125
   NAD + 2-Deoxy-D-gluconate <=> NADH + H+ + 3-Dehydro-2-deoxy-D-gluconate  (cytosol)
   Genes: 1242253_._3_._peg_._1680

pyruvate fermentation to opines
1. N-(D-1-carboxyethyl)-beta-alanine:NAD+ oxidoreductase (beta-alanine-forming) (rxn00655_c), EC 1.5.1.26
   H2O + NAD + beta-Alanopine <=> NADH + Pyruvate + H+ + beta-Alanine  (cytosol)
   Genes: 1242253_._3_._peg_._700

Steroid biosynthesis
1. rxn07312 (rxn07312_c), EC 2.1.1.41
   S-Adenosyl-L-methionine + Cycloartenol <=> S-Adenosyl-homocysteine + H+ + 24-Methylenecycloartanol  (cytosol)
   Genes: 1242253_._3_._peg_._1184
2. S-Adenosyl-L-methionine:zymosterol C-methyltransferase (rxn03063_c), EC 2.1.1.41
   S-Adenosyl-L-methionine + Zymosterol <=> S-Adenosyl-homocysteine + H+ + Fecosterol  (cytosol)
   Genes: 1242253_._3_._peg_._1184

Cyanoamino acid metabolism
1. (5-Glutamyl)-peptide:amino-acid 5-glutamyltransferase (rxn02791_c), EC 2.3.2.2
   L-Glutamate + L-3-Cyanoalanine <=> H2O + gamma-Glutamyl-beta-cyanoalanine  (cytosol)
   Genes: 1242253_._3_._peg_._85
2. (Z)-phenylacetaldehyde-oxime hydro-lyase (rxn07454_c), EC 4.99.1.7
   (Z)-Phenylacetaldehyde oxime <=> H2O + Benzyl cyanide  (cytosol)
   Genes: 1242253_._3_._peg_._1292

fructan biosynthesis
1. sucrose:sucrose 1'-beta-D-fructosyltransferase (rxn00012_c), EC 2.4.1.99
   2 Sucrose <=> D-Glucose + 1F-beta-D-Fructosylsucrose  (cytosol)
   Genes: 1242253_._3_._peg_._376

glycerol degradation I
1. glycerol transport in/out via diffusion reversible (rxn05581_c)
   Glycerol [cytosol] <=> Glycerol [extracellular]
   Genes: 1242253_._3_._peg_._549

citrate lyase activation
1. ATP:3'-dephospho-CoA 5-triphosphoribosyltransferase (rxn09320_c), EC 2.4.2.52, 2.7.8.25
   ATP + Dephospho-CoA <=> Adenine + 2'-(5''-triphosphoribosyl)-3'-dephospho-CoA  (cytosol)
   Genes: 1242253_._3_._peg_._1476

Clavulanic acid biosynthesis
1. rxn03762 (rxn03762_c), EC 2.5.1.66
   L-Arginine + Glyceraldehyde3-phosphate <=> Phosphate + H+ + L-N2-(2-Carboxyethyl)arginine  (cytosol)
   Genes: 1242253_._3_._peg_._1305 or 1242253_._3_._peg_._1466

Riboflavin metabolism
1. ATP:riboflavin 5'-phosphotransferase (rxn00392_c), EC 2.7.1.26
   ATP + Riboflavin <=> ADP + FMN + H+  (cytosol)
   Genes: (1242253_._3_._peg_._1098 or 1242253_._3_._peg_._253) and (1242253_._3_._peg_._1098 or 1242253_._3_._peg_._253)
2. ATP:FMN adenylyltransferase (rxn00122_c), EC 2.7.7.2
   ATP + FMN => PPi + FAD  (cytosol)
   Genes: (1242253_._3_._peg_._1098 or 1242253_._3_._peg_._253) and (1242253_._3_._peg_._1098 or 1242253_._3_._peg_._253)

Carbon fixation in photosynthetic organisms
1. Sedoheptulose 1,7-bisphosphate D-glyceraldehyde-3-phosphate-lyase (rxn01334_c), EC 4.1.2.-, 4.1.2.13
   Sedoheptulose 1,7-bisphosphate <=> Glycerone-phosphate + D-Erythrose4-phosphate  (cytosol)
   Genes: 1242253_._3_._peg_._1728
2. D-fructose-6-phosphate D-erythrose-4-phosphate-lyase (adding phosphate; acetyl-phosphate-forming) (rxn00548_c), EC 4.1.2.22
   Phosphate + D-fructose-6-phosphate => H2O + Acetylphosphate + D-Erythrose4-phosphate  (cytosol)
   Genes: 1242253_._3_._peg_._1617

acetyl-CoA fermentation to butanoate II
1. (S)-3-Hydroxybutanoyl-CoA:NADP+ oxidoreductase (rxn03861_c), EC 1.1.1.157, 1.1.1.36
   NADP + 3-Hydroxybutanoyl-CoA <=> NADPH + 2 H+ + Acetoacetyl-CoA  (cytosol)
   Genes: 1242253_._3_._peg_._495

Synthesis and degradation of ketone bodies
1. acetyl-CoA:acetoacetyl-CoA C-acetyltransferase (thioester-hydrolysing, carboxymethyl-forming) (rxn01454_c), EC 2.3.3.10, 4.1.3.5
   H2O + Acetyl-CoA + Acetoacetyl-CoA => CoA + H+ + HMG-CoA  (cytosol)
   Genes: 1242253_._3_._peg_._1370

Phenylalanine, tyrosine and tryptophan biosynthesis
1. Shikimate:NADP+ 3-oxidoreductase (rxn01740_c), EC 1.1.1.25, 1.1.1.282
   NADP + Shikimate <=> NADPH + H+ + 3-Dehydroshikimate  (cytosol)
   Genes: 1242253_._3_._peg_._1634
2. L-arogenate:2-oxoglutarate aminotransferase (rxn01270_c), EC 2.6.1.57, 2.6.1.78
   Oxaloacetate + Pretyrosine <=> L-Aspartate + Prephenate  (cytosol)
   Genes: 1242253_._3_._peg_._1214

Arachidonic acid metabolism
1. Glutathione: 15-HPETE oxidoreductase (rxn04841_c), EC 1.11.1.9
   2 GSH + 15(S)-HPETE <=> H2O + Oxidized glutathione + 15(S)-HETE  (cytosol)
   Genes: 1242253_._3_._peg_._385 or 1242253_._3_._peg_._696
2. Glutathione: 5-HPETE oxidoreductase (rxn04840_c), EC 1.11.1.9
   2 GSH + 5(S)-HPETE <=> H2O + Oxidized glutathione + 5-HETE  (cytosol)
   Genes: 1242253_._3_._peg_._385 or 1242253_._3_._peg_._696

Ether lipid metabolism
1. rxn07261 (rxn07261_c), EC 2.7.8.1
   CMP + 2 H+ + Plasmenylethanolamine <=> CDPethanolamine + 1-Alkenyl-2-acylglycerol  (cytosol)
   Genes: 1242253_._3_._peg_._1426
2. CDPethanolamine:1-alkyl-2-acylglycerol ethanolaminephosphotransferase (rxn07100_c), EC 2.7.8.1
   CDPethanolamine + 1-Alkyl-2-acylglycerol <=> CMP + 2 H+ + 1-Alkyl-2-acylglycerophosphoethanolamine  (cytosol)
   Genes: 1242253_._3_._peg_._1426

Lipoic acid metabolism
1. ATP:lipoate adenylyltransferase (rxn07584_c), EC 2.7.7.63
   ATP + Lipoate <=> PPi + Lipoyl-AMP  (cytosol)
   Genes: 1242253_._3_._peg_._2012 or 1242253_._3_._peg_._690

succinoglycan biosynthesis
1. UDP galactose:undecaprenyl-phosphate galactose phosphotransferase (rxn01119_c), EC 2.7.8.6
   UDP-galactose + Undecaprenylphosphate <=> UMP + alpha-D-Galactosyl-diphosphoundecaprenol  (cytosol)
   Genes: 1242253_._3_._peg_._40

Polycyclic aromatic hydrocarbon degradation
1. rxn03921 (rxn03921_c), EC 1.2.1.-
   H2O + NAD + 1-Hydroxy-2-naphthaldehyde <=> NADH + 2 H+ + 1-Hydroxy-2-naphthoate  (cytosol)
   Genes: 1242253_._3_._peg_._1382
2. 2-formylbenzoate:NAD+ oxidoreductase (rxn03915_c), EC 1.2.1.78
   H2O + NAD + o-Formylbenzoic acid <=> NADH + 2 H+ + Phthalate  (cytosol)
   Genes: 1242253_._3_._peg_._1382

Lysine degradation
1. 6-Amino-2-oxohexanoate cyclation (rxn02916_c)
   2-Oxo-6-aminocaproate => H2O + H+ + delta1-Piperideine-2-carboxylate  (cytosol)
2. N2-(D-1-carboxylethyl)-L-lysine:NADP+ oxidoreductase (L-lysine-forming) (rxn00314_c), EC 1.5.1.16
   H2O + NADP + Lysopine <=> NADPH + Pyruvate + L-Lysine + H+  (cytosol)
   Genes: 1242253_._3_._peg_._1810

Chloroalkane and chloroalkene degradation
1. trans-3-Chloro-2-propene-1-ol:NAD+ oxidoreductase (rxn14054_c), EC 1.1.1.1
   NAD + trans-3-Chloro-2-propene-1-ol <=> NADH + H+ + 3-Chloroallyl aldehyde  (cytosol)
   Genes: 1242253_._3_._peg_._1009 or 1242253_._3_._peg_._1559 or 1242253_._3_._peg_._1631 or 1242253_._3_._peg_._574
2. cis-3-Chloro-2-propene-1-ol:NAD+ oxidoreductase (rxn14089_c), EC 1.1.1.1
   NAD + cis-3-Chloro-2-propene-1-ol <=> NADH + H+ + cis-3-Chloroallyl aldehyde  (cytosol)
   Genes: 1242253_._3_._peg_._1009 or 1242253_._3_._peg_._1559 or 1242253_._3_._peg_._1631 or 1242253_._3_._peg_._574

Flavone and flavonol biosynthesis
1. S-Adenosyl-L-methionine:5,7,4'-trihydroxyflavone 4'-O-methyltransferase (rxn02548_c), EC 2.1.1.75
   S-Adenosyl-L-methionine + Apigenin <=> S-Adenosyl-homocysteine + H+ + Acacetin  (cytosol)
   Genes: 1242253_._3_._peg_._2093

rubber biosynthesis
1. Farnesyl diphosphate:Isopentenyl diphosphate farnesyl cistransferase (rxn03843_c), EC 2.5.1.-
   Isopentenyldiphosphate + Farnesyldiphosphate => PPi + H+ + trans,trans,cis-Geranylgeranyl diphosphate  (cytosol)
   Genes: 1242253_._3_._peg_._1086

Nitrogen metabolism
1. nitrite:NADP+ oxidoreductase (rxn00572_c), EC 1.7.1.2, 1.7.1.3
   H2O + NADP + Nitrite <=> NADPH + H+ + Nitrate  (cytosol)
   Genes: 1242253_._3_._peg_._302

sophoraflavanone G biosynthesis
1. dimethylallyl-diphosphate:leachianone-G 2''-dimethylallyltransferase (rxn14090_c), EC 2.5.1.71
   DMAPP + Leachianone G <=> PPi + H+ + Sophoraflavanone G  (cytosol)
   Genes: 1242253_._3_._peg_._1053

glycerol degradation V
1. Phosphoenolpyruvate:glycerone phosphotransferase (rxn00745_c), EC 2.7.1.121
   Phosphoenolpyruvate + Glycerone <=> Pyruvate + Glycerone-phosphate  (cytosol)
   Genes: 1242253_._3_._peg_._552 or 1242253_._3_._peg_._552 or 1242253_._3_._peg_._553 or 1242253_._3_._peg_._554

heterolactic fermentation
1. rxn11040 (rxn11040_c), EC 1.1.1.343, 1.1.1.44
   NAD + 6-Phospho-D-gluconate <=> NADH + CO2 + D-Ribulose5-phosphate  (cytosol)
   Genes: 1242253_._3_._peg_._1375 or 1242253_._3_._peg_._1539

ATP biosynthesis
1. F(1)-ATPase (rxn10042_c), EC 3.6.3.14, 7.1.2.2
   ADP [cytosol] + Phosphate [cytosol] + 4 H+ [extracellular] <=> H2O [cytosol] + ATP [cytosol] + 3 H+ [cytosol]
   Genes: 1242253_._3_._peg_._1468 and 1242253_._3_._peg_._1469 and 1242253_._3_._peg_._1470 and 1242253_._3_._peg_._1471

D-Alanine metabolism
1. alanine racemase (rxn00283_c), EC 5.1.1.1
   L-Alanine <=> D-Alanine  (cytosol)
   Genes: 1242253_._3_._peg_._1292 or 1242253_._3_._peg_._456
2. D-AlanineD-Alanine ligase (ADP-forming) (rxn00851_c), EC 6.3.2.4
   ATP + 2 D-Alanine => ADP + Phosphate + H+ + Ala-Ala  (cytosol)

Lipopolysaccharide biosynthesis
1. CTP:3-deoxy-D-manno-octulosonate cytidylyltransferase (rxn02405_c), EC 2.7.7.38
   CTP + KDO => PPi + H+ + CMP-KDO  (cytosol)
   Genes: 1242253_._3_._peg_._1087

superpathway of methylglyoxal degradation
1. D-lactate dehydrogenase (rxn08783_c), EC 1.1.-.-, 1.1.2.4, 1.1.5.-
   D-Lactate + Ubiquinone-8 => Pyruvate + Ubiquinol-8  (cytosol)
   Genes: 1242253_._3_._peg_._589 or 1242253_._3_._peg_._962

aerobic respiration I (cytochrome c)
1. dihydronicotinamide adenine dinucleotide-coenzyme Q reductase (rxn08975_c), EC 1.6.5.2, 1.6.5.3, 1.6.5.9
   NADH + H+ + Ubiquinone-8 => NAD + Ubiquinol-8  (cytosol)
   Genes: 1242253_._3_._peg_._1688

dibenzothiophene desulfurization
1. 2'-hydroxybiphenyl-2-sulfinate sulfohydrolase (rxn05060_c), EC 3.13.1.3
   H2O + 2'-Hydroxybiphenyl-2-sulfinate <=> Sulfite + 2-Biphenylol  (cytosol)
   Genes: 1242253_._3_._peg_._834 or 1242253_._3_._peg_._921

lactose degradation II
1. 3-Ketolactose galactohydrolase (rxn03273_c), EC 3.2.1.23
   H2O + 3-Ketolactose <=> beta-D-Glucose + 3-Keto-beta-D-galactose  (cytosol)
   Genes: 1242253_._3_._peg_._666

acetoin degradation
1. acetyl-CoA:acetoin O-acetyltransferase (rxn09953_c), EC 2.3.1.190
   NAD + CoA + ACTN <=> NADH + Acetyl-CoA + H+ + Acetaldehyde  (cytosol)
   Genes: 1242253_._3_._peg_._727 and 1242253_._3_._peg_._728 and 1242253_._3_._peg_._729

Toluene degradation
1. (3S)-3-Hydroxyacyl-CoA:NAD+ oxidoreductase (rxn03860_c), EC 1.1.1.35
   NAD + (Hydroxymethylphenyl)succinyl-CoA <=> NADH + H+ + Benzoylsuccinyl-CoA  (cytosol)
   Genes: 1242253_._3_._peg_._495

Carotenoid biosynthesis
1. violaxanthin-neoxanthin isomerase (epoxide-opening) (rxn04757_c), EC 5.3.99.9
   Violaxanthin <=> Neoxanthin  (cytosol)
   Genes: 1242253_._3_._peg_._1892 or 1242253_._3_._peg_._2056 or 1242253_._3_._peg_._217
2. violaxanthin-neoxanthin isomerase (epoxide-opening) (rxn04760_c), EC 5.3.99.9
   9'-cis-Neoxanthin <=> 9-cis-Violaxanthin  (cytosol)
   Genes: 1242253_._3_._peg_._1892 or 1242253_._3_._peg_._2056 or 1242253_._3_._peg_._217

Metabolism of xenobiotics by cytochrome P450
1. Trichloroethanol:NAD+ oxidoreductase (rxn04908_c), EC 1.1.1.1
   NADH + H+ + Chloral hydrate <=> H2O + NAD + Trichloroethanol  (cytosol)
   Genes: 1242253_._3_._peg_._1009 or 1242253_._3_._peg_._1559 or 1242253_._3_._peg_._1631 or 1242253_._3_._peg_._574

Glycosphingolipid biosynthesis - ganglio series
1. CMP-N-acetylneuraminate:alpha-N-acetylneuraminyl-2,3-beta-D-galactoside alpha-2,8-N-acetylneuraminyltransferase (rxn06735_c), EC 2.4.99.8
   CMP-N-acetylneuraminate + GM3 <=> CMP + H+ + GD3  (cytosol)
   Genes: 1242253_._3_._peg_._1266
2. D-Galactosyl-N-acetyl-D-galactosaminyl-(N-acetylneuraminyl)-D- galactosyl-D-glucosylceramide galactohydrolase (rxn11612_c), EC 3.2.1.23
   H2O + GM1 <=> Galactose + GM2  (cytosol)
   Genes: 1242253_._3_._peg_._666

L-methionine salvage from L-homocysteine
1. S-methylmethionine homocysteine transmethylase (rxn08703_c), EC 2.1.1.10
   Homocysteine + S-Methyl-L-methionine <=> 2 L-Methionine + H+  (cytosol)
   Genes: 1242253_._3_._peg_._150 or 1242253_._3_._peg_._488

long-chain fatty acid activation
1. acyl-coenzyme A ligase (rxn09449_c), EC 6.2.1.3
   ATP + CoA + ocdca => PPi + AMP + H+ + strcoa  (cytosol)
   Genes: 1242253_._3_._peg_._580
2. acyl-coenzyme A ligase (rxn05736_c), EC 6.2.1.3
   ATP + CoA + Myristic acid => PPi + AMP + H+ + Myristoyl-CoA  (cytosol)
   Genes: 1242253_._3_._peg_._580

L-lysine biosynthesis V
1. rxn04658 (rxn04658_c), EC 1.2.1.-
   NADPH + H+ + N2-Acetyl-L-aminoadipyl-delta-phosphate => NADP + Phosphate + N2-Acetyl-L-aminoadipate semialdehyde  (cytosol)
   Genes: 1242253_._3_._peg_._1382

Histidine metabolism
1. D-erythro-1-(Imidazol-4-yl)glycerol 3-phosphate hydro-lyase (rxn02473_c), EC 4.2.1.19
   D-erythro-imidazol-glycerol-phosphate => H2O + imidazole acetol-phosphate  (cytosol)
   Genes: 1242253_._3_._peg_._568
2. 5-Formiminotetrahydrofolate:L-glutamate N-formiminotransferase (rxn01641_c), EC 2.1.2.5
   L-Glutamate + 5-Formiminotetrahydrofolate <=> Tetrahydrofolate + N-Formimino-L-glutamate  (cytosol)
   Genes: 1242253_._3_._peg_._1061

superpathway of cytosolic glycolysis (plants), pyruvate dehydrogenase and TCA cycle
1. 2-Oxoglutarate dehydrogenase complex (rxn08094_c), EC 1.2.1.M9, 1.2.4.2, 1.8.1.4
   NAD + CoA + 2-Oxoglutarate <=> NADH + CO2 + Succinyl-CoA  (cytosol)
   Genes: 1242253_._3_._peg_._1106

Drug metabolism - other enzymes
1. 5'-deoxy-5-fluorocytidine aminohydrolase (rxn11749_c), EC 3.5.4.5
   H2O + H+ + 5'-Deoxy-5-fluorocytidine <=> NH3 + Doxifluridine  (cytosol)
   Genes: 1242253_._3_._peg_._860

C5-Branched dibasic acid metabolism
1. methyloxaloacetate carboxy-lyase (2-oxobutanoate-forming) (rxn00736_c), EC 4.1.1.3
   CO2 + 2-Oxobutyrate <=> H+ + Methyloxaloacetate  (cytosol)
   Genes: 1242253_._3_._peg_._1244

Tyrosine metabolism
1. 4-Hydroxyphenylpyruvate:oxygen oxidoreductase (decarboxylating) (rxn00033_c), EC 1.2.3.13
   O2 + 2 p-hydroxyphenylpyruvate <=> 2 CO2 + 2 4-Hydroxyphenylacetate  (cytosol)
   Genes: 1242253_._3_._peg_._1111 or 1242253_._3_._peg_._997
2. 3,4-Dihydroxyphenylethyleneglycol:NAD+ oxidoreductase (rxn03333_c), EC 1.1.1.1
   NAD + 3,4-Dihydroxyphenylethyleneglycol <=> NADH + H+ + 3,4-Dihydroxymandelaldehyde  (cytosol)
   Genes: 1242253_._3_._peg_._1009 or 1242253_._3_._peg_._1559 or 1242253_._3_._peg_._1631 or 1242253_._3_._peg_._574

sedoheptulose bisphosphate bypass
1. ATP:Sedoheptulose 7-phosphate 1-phosphotransferase (rxn01343_c), EC 2.7.1.11
   ATP + Sedoheptulose7-phosphate <=> ADP + H+ + Sedoheptulose 1,7-bisphosphate  (cytosol)
   Genes: 1242253_._3_._peg_._1162 or (1242253_._3_._peg_._1676 or 1242253_._3_._peg_._1831 or 1242253_._3_._peg_._392)

pyruvate fermentation to ethanol II
1. pyruvate carboxy-lyase (acetaldehyde-forming) (rxn00168_c), EC 4.1.1.1
   Pyruvate + H+ <=> CO2 + Acetaldehyde  (cytosol)
   Genes: 1242253_._3_._peg_._398 or 1242253_._3_._peg_._398

pentose phosphate pathway (oxidative branch) I
1. D-glucose-6-phosphate:NADP+ 1-oxidoreductase (rxn00604_c), EC 1.1.1.363, 1.1.1.49
   NADP + D-glucose-6-phosphate <=> NADPH + H+ + 6-phospho-D-glucono-1-5-lactone  (cytosol)
   Genes: 1242253_._3_._peg_._267

Monoterpenoid biosynthesis
1. geranyl-diphosphate diphosphate-lyase [(3R)-linalool-forming] (rxn07448_c), EC 4.2.3.26
   H2O + Geranyldiphosphate <=> PPi + H+ + Linalool  (cytosol)
   Genes: 1242253_._3_._peg_._623

superpathway of pentose and pentitol degradation
1. D-Arabinonate hydro-lyase (rxn02172_c), EC 4.2.1.5
   D-Arabinonate <=> H2O + 2-Dehydro-3-deoxy-D-xylonate  (cytosol)
   Genes: 1242253_._3_._peg_._2113 or 1242253_._3_._peg_._744

enterobacterial common antigen biosynthesis
1. UDP-N-acetyl-D-glucosamine:undecaprenyl-phosphate N-acetyl-D-glucosamine phosphotransferase (rxn08040_c), EC 2.7.8.33
   UDP-N-acetylglucosamine + Undecaprenylphosphate => UMP + Undecaprenyl diphospho N-acetyl-glucosamine  (cytosol)

L-leucine degradation I
1. 4-methyl-2-oxopentanoate:NAD+ oxidoreductase (CoA-mehtylpropanoylating) (rxn01207_c), EC 1.2.1.25
   NAD + CoA + 4MOP => NADH + CO2 + Isovaleryl-CoA  (cytosol)

poly(ribitol phosphate) wall teichoic acid biosynthesis I (B. subtilis)
1. UDP-N-acetyl-D-mannosamine:N-acetyl-beta-D-glucosaminyldiphosphoundecaprenol beta-1,4-N-acetylmannosaminyltransferase (rxn03852_c), EC 2.4.1.187
   UDP-N-acetyl-D-mannosamine + Undecaprenyl diphospho N-acetyl-glucosamine => UDP + N-Acetyl-beta-D-mannosaminyl-1,4-N-acetyl-D- glucosaminyldiphosphoundecaprenol  (cytosol)